One subsystem of AGORA2 Staphylococcus aureus M1367, a genome-scale metabolic model of Staphylococcus aureus M1367, version 2.01: 4 reactions and 3 genes.

- 4-Aminobutanal + H2O + NAD+ => 4-Aminobutanoate + 2 H+ + NADH in the cytosol. Aminobutyraldehyde Dehydrogenase (EC 1.2.1.-, 1.2.1.19, 1.2.1.3), encoded by U7Y_RS11445 or U7Y_RS12345.
- 4-Aminobutanal + H2O + NADP+ <=> 4-Aminobutanoate + 2 H+ + NADPH in the cytosol. 4-Aminobutyraldehyde:nad[c]+ oxidoreductase (EC 1.2.1.3), encoded by U7Y_RS12345 or U7Y_RS11445.
- L-aspartate + H+ => beta-alanine + CO2 in the cytosol. Aspartate 1-Decarboxylase (EC 4.1.1.11, 4.1.1.15), encoded by 1158490.3.2106.peg.
- beta-Aminopropion aldehyde + H2O + NAD+ => beta-alanine + 2 H+ + NADH in the cytosol. Beta-Aminopropion Aldehyde:NAD+ Oxidoreductase, encoded by U7Y_RS12345 or U7Y_RS11445.

Genes: U7Y_RS11445, U7Y_RS12345, 1158490.3.2106.peg

Subsystem: Beta-alanine metabolism